One subsystem of BiGGr 1045010_15, a genome-scale metabolic model of Escherichia coli O157 (genome 1045010.15): 9 reactions and 10 genes.
The model file names no subsystems; reactions are grouped by the subsystem or pathway that their identifiers have in BiGG, VMH, KEGG or MetaCyc, so a group may be only a fragment of its pathway.

reaction | equation | compartment | EC | gene rule | PMID
methylglyoxal synthase | glycerone phosphate(2-) => methylglyoxal + phosphate | cytosol | 4.2.3.3 | PEGABIJF_03704 | -
lactoylglutathione lyase | glutathionate(1-) + methylglyoxal => (R)-S-lactoylglutathionate(1-) | cytosol | 4.4.1.5 | PEGABIJF_02589 | -
hydroxyacylglutathione hydrolase | H2O + (R)-S-lactoylglutathionate(1-) => glutathionate(1-) + hydron + (R)-lactate | cytosol | 3.1.2.6 | PEGABIJF_04517 | -
aldose reductase (methylglyoxal) | hydron + methylglyoxal + NADPH(4-) => hydroxyacetone + NADP(3-) | cytosol | 1.1.1, 1.1.1.- | PEGABIJF_00848 or PEGABIJF_04522 or PEGABIJF_02453 or PEGABIJF_00857 | -
L-Lactaldehyde:NADP+ 1-oxidoreductase | hydron + methylglyoxal + NADPH(4-) => (S)-lactaldehyde + NADP(3-) | cytosol | 1.1.1.283, 1.2.1.49 | - | -
D-Lactaldehyde:NAD+ 1-oxidoreductase | hydron + methylglyoxal + NADH(2-) => (R)-lactaldehyde + NAD(1-) | cytosol | 1.1.1.78, 1.1.1.79 | PEGABIJF_05197 | -
aldose reductase (methylglyoxal) (nadh) | hydron + methylglyoxal + NADH(2-) => hydroxyacetone + NAD(1-) | cytosol | - | PEGABIJF_02463 | -
glyoxalase III | H2O + methylglyoxal => hydron + (R)-lactate | cytosol | 4.2.1.130 | PEGABIJF_02243 | -
Aminoacetone:oxygen oxidoreductase(deaminating)(flavin-containing) | ammonioacetone + H2O + dioxygen => hydrogen peroxide + methylglyoxal + ammonium | cytosol | 1.4.3.21, 1.4.3.4, 1.4.3.6 | - | -

Subsystem: Methylglyoxal Metabolism